2-Acyl-sn-glycero-3-phosphoglycerol (N-C18:1) metabolism (SMP0685384)

Organism: Alistipes shahii
Category: Metabolite Pathway / Metabolic
Propagated by homology from SMP0653543

Description
The metabolism of 1-Acyl-sn-glycero-3-phosphoethanolamine compounds represents a tightly coordinated sequence of biosynthetic and degradative processes that connect lipid metabolism with central carbon pathways such as glycolysis. The pathway typically begins with the formation of glycerol 3-phosphate, generated through the NADPH-dependent reduction of dihydroxyacetone phosphate (DHAP) by glycerol-3-phosphate dehydrogenase, linking the lipid pathway to glycolytic intermediates. This glycerol 3-phosphate then serves as a foundational scaffold for phospholipid biosynthesis. In the first acylation step, glycerol-3-phosphate acyltransferase transfers an acyl group from a corresponding acyl-CoA (such as lauroyl-, myristoyl-, or palmitoyl-CoA) to the sn-1 position, producing a lysophosphatidic acid (LysoPA) species. A second acyl chain, typically unsaturated, is added at the sn-2 position by 1-acylglycerol-3-phosphate O-acyltransferase, forming a fully acylated phosphatidic acid (PA). This PA is then activated by CDP-diglyceride synthetase using cytidine triphosphate (CTP) to yield CDP-diacylglycerol (CDP-DG), a key intermediate in the biosynthesis of phospholipids. Through the action of phosphatidylserine synthase, L-serine is incorporated to form phosphatidylserine (PS), which is subsequently decarboxylated by phosphatidylserine decarboxylase to produce phosphatidylethanolamine (PE). This PE can then undergo N-acylation of its ethanolamine headgroup, catalyzed by phospholipase A1, which transfers an additional acyl group (often saturated) from an acyl-CoA to form 1-Acyl-sn-glycero-3-phosphoethanolamine (N-acyl-PE). At this point, the N-acyl-PE molecule may function as a membrane-associated signaling or structural lipid. However, it can also be routed back into central metabolism. Glycerophosphoryl diester phosphodiesterase hydrolyzes the compound to yield 1-acyl-sn-glycerol 3-phosphate, ethanolamine, and a proton. The liberated ethanolamine is further catabolized by ethanolamine ammonia-lyase, which converts it into acetaldehyde and ammonia. Acetaldehyde is then oxidized by acetaldehyde dehydrogenase in the presence of NAD⁺ and Coenzyme A to form acetyl-CoA, a core metabolic intermediate that feeds directly into the TCA cycle or glycolysis via the acetyl-CoA.